anteiso-branched-chain fatty acid biosynthesis in Serinicoccus marinus
Subsystem of Serinicoccus-marinus (paromita98/RECONSTRUCTION-OF-GENOME-SCALE-METABOLIC-MODEL), a genome-scale metabolic model of Serinicoccus marinus. It holds 66 reactions and 10 genes.

reaction | equation | compartment | EC | gene rule | PMID
rxn00806_c0: L-Leucine:2-oxoglutarate aminotransferase | 2-Oxoglutarate + L-Leucine <=> L-Glutamate + 4MOP | cytosol | 2.6.1.42 | NZ_CP043808_1_712920_713936 | -
rxn00903_c0: L-Valine:2-oxoglutarate aminotransferase | 2-Oxoglutarate + L-Valine <=> L-Glutamate + 3-Methyl-2-oxobutanoate | cytosol | 2.6.1.42 | NZ_CP043808_1_712920_713936 | -
rxn01575_c0: L-Isoleucine:2-oxoglutarate aminotransferase | 2-Oxoglutarate + L-Isoleucine <=> L-Glutamate + 3MOP | cytosol | 2.6.1.42 | NZ_CP043808_1_712920_713936 | -
rxn02269_c0: (S)-3-methyl-2-oxopentanoate:NAD+ 2-oxidoreductase (CoA-methylbutanoylating) | NAD + CoA + 3MOP => CO2 + NADH + 2-Methylbutyryl-CoA | cytosol | 1.2.1.25 | NZ_CP043808_1_2931275_2930286 or NZ_CP043808_1_3045970_3046938 | -
rxn00899_c0: 3-methyl-2-oxobutanoate:NAD+ oxidoreductase (CoA-mehtylpropanoylating) | NAD + CoA + 3-Methyl-2-oxobutanoate => CO2 + NADH + Isobutyryl-CoA | cytosol | 1.2.1.25 | NZ_CP043808_1_2931275_2930286 or NZ_CP043808_1_3045970_3046938 | -
rxn01207_c0: 4-methyl-2-oxopentanoate:NAD+ oxidoreductase (CoA-mehtylpropanoylating) | NAD + CoA + 4MOP => CO2 + NADH + Isovaleryl-CoA | cytosol | 1.2.1.25 | NZ_CP043808_1_2931275_2930286 or NZ_CP043808_1_3045970_3046938 | -
rxn05324_c0: Dodecanoyl-[acyl-carrier protein]:malonyl-CoA C-acyltransferase(decarboxylating, oxoacyl- and enoyl-reducing) | H+ + NADH + (2E)-Dodecenoyl-[acp] => NAD + Dodecanoyl-ACP | cytosol | 2.3.1.86 | NZ_CP043808_1_105929_107392 or NZ_CP043808_1_2447651_2446158 or NZ_CP043808_1_2898761_2900296 | -
rxn05345_c0: dodecanoyl-[acyl-carrier-protein]:malonyl-[acyl-carrier-protein] C-acyltransferase (decarboxylating) | H+ + Dodecanoyl-ACP + Malonyl-acyl-carrierprotein- => CO2 + 3-oxotetradecanoyl-acp + ACP | cytosol | 2.3.1.180 | NZ_CP043808_1_105929_107392 or NZ_CP043808_1_1947815_1948801 or NZ_CP043808_1_1949276_1950505 or NZ_CP043808_1_2447651_2446158 or NZ_CP043808_1_2898761_2900296 | -
rxn05342_c0: (3R)-3-Hydroxytetradecanoyl-[acyl-carrier-protein]:NADP+ oxidoreductase | NADP + HMA <=> H+ + NADPH + 3-oxotetradecanoyl-acp | cytosol | 2.3.1.86 | NZ_CP043808_1_105929_107392 or NZ_CP043808_1_1749293_1748589 or NZ_CP043808_1_2447651_2446158 or NZ_CP043808_1_2898761_2900296 | -
rxn06556_c0: Dodecanoyl-[acyl-carrier-protein] hydrolase | H2O + Dodecanoyl-ACP => H+ + ACP + ddca | cytosol | 3.1.2.21 | NZ_CP043808_1_206211_204019 | -
rxn05329_c0: (3R)-3-Hydroxybutanoyl-[acyl-carrier-protein] hydro-lyase | (R)-3-Hydroxybutanoyl-[acyl-carrier protein] => H2O + But-2-enoyl-[acyl-carrier protein] | cytosol | 4.2.1.59, 4.2.1.58, 4.2.1.60, 4.2.1.61 | - | -
rxn05322_c0: Butyryl-[acyl-carrier protein]:malonyl-CoA C-acyltransferase(decarboxylating, oxoacyl- and enoyl-reducing) | H+ + NADH + But-2-enoyl-[acyl-carrier protein] => NAD + Butyryl-ACP | cytosol | 2.3.1.86 | NZ_CP043808_1_105929_107392 or NZ_CP043808_1_2447651_2446158 or NZ_CP043808_1_2898761_2900296 | -
rxn05346_c0: butyryl-[acyl-carrier protein]:malonyl-[acyl-carrier-protein] C-acyltransferase (decarboxylating) | H+ + Butyryl-ACP + Malonyl-acyl-carrierprotein- => CO2 + 3-Oxohexanoyl-[acp] + ACP | cytosol | 2.3.1.180 | NZ_CP043808_1_105929_107392 or NZ_CP043808_1_1947815_1948801 or NZ_CP043808_1_1949276_1950505 or NZ_CP043808_1_2447651_2446158 or NZ_CP043808_1_2898761_2900296 | -
rxn05337_c0: (3R)-3-Hydroxyhexanoyl-[acyl-carrier-protein]:NADP+ oxidoreductase | NADP + D-3-Hydroxyhexanoyl-[acp] <=> H+ + NADPH + 3-Oxohexanoyl-[acp] | cytosol | 2.3.1.86 | NZ_CP043808_1_105929_107392 or NZ_CP043808_1_1749293_1748589 or NZ_CP043808_1_2447651_2446158 or NZ_CP043808_1_2898761_2900296 | -
rxn07981_c0: 3-hydroxyacyl-[acyl-carrier-protein] dehydratase (n-C4:0) | (R)-3-Hydroxyacyl-[acyl-carrier protein] <=> H2O + But-2-enoyl-[acyl-carrier protein] | cytosol | 4.2.1.59, 4.2.1.58, 4.2.1.60, 4.2.1.61 | - | -
rxn05330_c0: (3R)-3-Hydroxybutanoyl-[acyl-carrier-protein] hydro-lyase | D-3-Hydroxyhexanoyl-[acp] <=> H2O + (2E)-Hexenoyl-[acp] | cytosol | 2.3.1.86 | NZ_CP043808_1_105929_107392 or NZ_CP043808_1_2447651_2446158 or NZ_CP043808_1_2898761_2900296 | -
rxn05326_c0: Hexanoyl-[acyl-carrier protein]:malonyl-CoA C-acyltransferase(decarboxylating, oxoacyl- and enoyl-reducing) | H+ + NADH + (2E)-Hexenoyl-[acp] => NAD + Hexanoyl-ACP | cytosol | 2.3.1.86 | NZ_CP043808_1_105929_107392 or NZ_CP043808_1_2447651_2446158 or NZ_CP043808_1_2898761_2900296 | -
rxn05350_c0: hexanoyl-[acyl-carrier protein]:malonyl-[acyl-carrier-protein] C-acyltransferase (decarboxylating) | H+ + Hexanoyl-ACP + Malonyl-acyl-carrierprotein- => CO2 + 3-oxooctanoyl-acp + ACP | cytosol | 2.3.1.180 | NZ_CP043808_1_105929_107392 or NZ_CP043808_1_1947815_1948801 or NZ_CP043808_1_1949276_1950505 or NZ_CP043808_1_2447651_2446158 or NZ_CP043808_1_2898761_2900296 | -
rxn05341_c0: (3R)-3-Hydroxyoctanoyl-[acyl-carrier-protein]:NADP+ oxidoreductase | NADP + (R)-3-Hydroxyoctanoyl-[acyl-carrier protein] <=> H+ + NADPH + 3-oxooctanoyl-acp | cytosol | 2.3.1.86 | NZ_CP043808_1_105929_107392 or NZ_CP043808_1_1749293_1748589 or NZ_CP043808_1_2447651_2446158 or NZ_CP043808_1_2898761_2900296 | -
rxn05357_c0: Hexanoyl-[acyl-carrier protein]:oxoacyl- and enoyl-reducing and thioester-hydrolysing) | H+ + NADPH + (2E)-Hexenoyl-[acp] => NADP + Hexanoyl-ACP | cytosol | 2.3.1.86, 2.3.1.85 | NZ_CP043808_1_105929_107392 or NZ_CP043808_1_2447651_2446158 or NZ_CP043808_1_2898761_2900296 | -
rxn05332_c0: (3R)-3-Hydroxypalmitoyl-[acyl-carrier-protein] hydro-lyase | R-3-hydroxypalmitoyl-acyl-carrierprotein- <=> H2O + (2E)-Hexadecenoyl-[acp] | cytosol | 2.3.1.86 | NZ_CP043808_1_105929_107392 or NZ_CP043808_1_2447651_2446158 or NZ_CP043808_1_2898761_2900296 | -
rxn05328_c0: Hexadecanoyl-[acyl-carrier protein]:malonyl-CoA C-acyltransferase(decarboxylating, oxoacyl- and enoyl-reducing) | H+ + NADH + (2E)-Hexadecenoyl-[acp] => NAD + hexadecanoyl-acp | cytosol | 2.3.1.86 | NZ_CP043808_1_105929_107392 or NZ_CP043808_1_2447651_2446158 or NZ_CP043808_1_2898761_2900296 | -
rxn05354_c0: Hexadecanoyl-[acyl-carrier protein:malonyl-CoA C-acyltransferase(decarboxylating, oxoacyl- and enoyl-reducing and thioester-hydrolysing) | H+ + NADPH + (2E)-Hexadecenoyl-[acp] => NADP + hexadecanoyl-acp | cytosol | 2.3.1.86, 2.3.1.85 | NZ_CP043808_1_105929_107392 or NZ_CP043808_1_2447651_2446158 or NZ_CP043808_1_2898761_2900296 | -
rxn08392_c0: trans hexadecenoyl-[acp] reductase | H+ + NADH + (2E)-Hexadecenoyl-[acp] => NAD + Palmitoyl-ACP | cytosol | 1.3.1.9 | - | -
rxn08393_c0: trans hexadecenoyl-[acp] reductase (NADPH, B-specific) | H+ + NADPH + (2E)-Hexadecenoyl-[acp] <=> NADP + Palmitoyl-ACP | cytosol | 1.3.1.10, 1.3.1.104, 1.3.1.39 | - | -
rxn05334_c0: (3R)-3-Hydroxybutanoyl-[acyl-carrier-protein] hydro-lyase | (R)-3-Hydroxyoctanoyl-[acyl-carrier protein] => H2O + (2E)-Octenoyl-[acp] | cytosol | 2.3.1.86 | NZ_CP043808_1_105929_107392 or NZ_CP043808_1_2447651_2446158 or NZ_CP043808_1_2898761_2900296 | -
rxn05325_c0: Octanoyl-[acyl-carrier protein]:malonyl-CoA C-acyltransferase(decarboxylating, oxoacyl- and enoyl-reducing) | H+ + NADH + (2E)-Octenoyl-[acp] => NAD + Octanoyl-ACP | cytosol | 2.3.1.86 | NZ_CP043808_1_105929_107392 or NZ_CP043808_1_2447651_2446158 or NZ_CP043808_1_2898761_2900296 | -
rxn05343_c0: Octanoyl-[acyl-carrier protein]:malonyl-[acyl-carrier-protein] C-acyltransferase (decarboxylating) | H+ + Octanoyl-ACP + Malonyl-acyl-carrierprotein- => CO2 + 3-oxodecanoyl-acp + ACP | cytosol | 2.3.1.180 | NZ_CP043808_1_105929_107392 or NZ_CP043808_1_1947815_1948801 or NZ_CP043808_1_1949276_1950505 or NZ_CP043808_1_2447651_2446158 or NZ_CP043808_1_2898761_2900296 | -
rxn05338_c0: (3R)-3-Hydroxydecanoyl-[acyl-carrier-protein]:NADP+ oxidoreductase | H+ + NADPH + 3-oxodecanoyl-acp => NADP + (R)-3-Hydroxydecanoyl-[acyl-carrier protein] | cytosol | 2.3.1.86 | NZ_CP043808_1_105929_107392 or NZ_CP043808_1_1749293_1748589 or NZ_CP043808_1_2447651_2446158 or NZ_CP043808_1_2898761_2900296 | -
rxn05333_c0: (3R)-3-Hydroxybutanoyl-[acyl-carrier-protein] hydro-lyase | (R)-3-Hydroxydecanoyl-[acyl-carrier protein] <=> H2O + (2E)-Decenoyl-[acp] | cytosol | 2.3.1.86 | NZ_CP043808_1_105929_107392 or NZ_CP043808_1_2447651_2446158 or NZ_CP043808_1_2898761_2900296 | -
rxn05327_c0: Decanoyl-[acyl-carrier protein]:malonyl-CoA C-acyltransferase(decarboxylating, oxoacyl- and enoyl-reducing) | H+ + NADH + (2E)-Decenoyl-[acp] => NAD + Decanoyl-ACP | cytosol | 2.3.1.86 | NZ_CP043808_1_105929_107392 or NZ_CP043808_1_2447651_2446158 or NZ_CP043808_1_2898761_2900296 | -
rxn05348_c0: Decanoyl-[acyl-carrier protein]:malonyl-[acyl-carrier-protein] C-acyltransferase (decarboxylating) | H+ + Decanoyl-ACP + Malonyl-acyl-carrierprotein- => CO2 + 3-oxododecanoyl-acp + ACP | cytosol | 2.3.1.180 | NZ_CP043808_1_105929_107392 or NZ_CP043808_1_1947815_1948801 or NZ_CP043808_1_1949276_1950505 or NZ_CP043808_1_2447651_2446158 or NZ_CP043808_1_2898761_2900296 | -
rxn05340_c0: (3R)-3-Hydroxydodecanoyl-[acyl-carrier-protein]:NADP+ oxidoreductase | NADP + D-3-Hydroxydodecanoyl-[acp] <=> H+ + NADPH + 3-oxododecanoyl-acp | cytosol | 2.3.1.86 | NZ_CP043808_1_105929_107392 or NZ_CP043808_1_1749293_1748589 or NZ_CP043808_1_2447651_2446158 or NZ_CP043808_1_2898761_2900296 | -
rxn08433_c0: fatty-acyl-ACP hydrolase | H2O + Decanoyl-ACP => H+ + ACP + Decanoate | cytosol | 3.1.2.14 | - | -
rxn05356_c0: Decanoyl-[acyl-carrier protein]:malonyl-CoA C-acyltransferase(decarboxylating, oxoacyl- and enoyl-reducing and thioester-hydrolysing) | H+ + NADPH + (2E)-Decenoyl-[acp] => NADP + Decanoyl-ACP | cytosol | 2.3.1.86, 2.3.1.85 | NZ_CP043808_1_105929_107392 or NZ_CP043808_1_2447651_2446158 or NZ_CP043808_1_2898761_2900296 | -
rxn08438_c0: fatty-acyl-ACP hydrolase | H2O + Octanoyl-ACP => H+ + ACP + octanoate | cytosol | 3.1.2.14 | - | -
rxn05352_c0: Octanoyl-[acyl-carrier protein]:malonyl-CoA C-acyltransferase(decarboxylating, oxoacyl- and enoyl-reducing and thioester-hydrolysing) | H+ + NADPH + (2E)-Octenoyl-[acp] => NADP + Octanoyl-ACP | cytosol | 2.3.1.86, 2.3.1.85 | NZ_CP043808_1_105929_107392 or NZ_CP043808_1_2447651_2446158 or NZ_CP043808_1_2898761_2900296 | -
rxn05335_c0: (3R)-3-Hydroxypalmitoyl-[acyl-carrier-protein] hydro-lyase | HMA <=> H2O + (2E)-Tetradecenoyl-[acp] | cytosol | 2.3.1.86 | NZ_CP043808_1_105929_107392 or NZ_CP043808_1_2447651_2446158 or NZ_CP043808_1_2898761_2900296 | -
rxn05323_c0: Tetradecanoyl-[acyl-carrier protein]:malonyl-CoA C-acyltransferase(decarboxylating, oxoacyl- and enoyl-reducing) | H+ + NADH + (2E)-Tetradecenoyl-[acp] => NAD + Myristoyl-ACP | cytosol | 2.3.1.86 | NZ_CP043808_1_105929_107392 or NZ_CP043808_1_2447651_2446158 or NZ_CP043808_1_2898761_2900296 | -
rxn05344_c0: Tetradecanoyl-[acyl-carrier protein]:malonyl-[acyl-carrier-protein] C-acyltransferase (decarboxylating) | H+ + Myristoyl-ACP + Malonyl-acyl-carrierprotein- => CO2 + 3-oxohexadecanoyl-acp + ACP | cytosol | 2.3.1.180 | NZ_CP043808_1_105929_107392 or NZ_CP043808_1_1947815_1948801 or NZ_CP043808_1_1949276_1950505 or NZ_CP043808_1_2447651_2446158 or NZ_CP043808_1_2898761_2900296 | -
rxn05336_c0: (3R)-3-Hydroxypalmitoyl-[acyl-carrier-protein]:NADP+ oxidoreductase | NADP + R-3-hydroxypalmitoyl-acyl-carrierprotein- <=> H+ + NADPH + 3-oxohexadecanoyl-acp | cytosol | 2.3.1.86 | NZ_CP043808_1_105929_107392 or NZ_CP043808_1_1749293_1748589 or NZ_CP043808_1_2447651_2446158 or NZ_CP043808_1_2898761_2900296 | -
rxn08434_c0: fatty-acyl-ACP hydrolase | H2O + Myristoyl-ACP => H+ + ACP + Myristic acid | cytosol | 3.1.2.14 | - | -
rxn05351_c0: Tetradecanoyl-[acyl-carrier protein]:malonyl-CoA C-acyltransferase(decarboxylating, oxoacyl- and enoyl-reducing and thioester-hydrolysing) | H+ + NADPH + (2E)-Tetradecenoyl-[acp] => NADP + Myristoyl-ACP | cytosol | 2.3.1.86, 2.3.1.85 | NZ_CP043808_1_105929_107392 or NZ_CP043808_1_2447651_2446158 or NZ_CP043808_1_2898761_2900296 | -
rxn05339_c0: (3R)-3-Hydroxybutanoyl-[acyl-carrier protein]:NADP+ oxidoreductase | NADP + (R)-3-Hydroxybutanoyl-[acyl-carrier protein] <=> H+ + NADPH + Acetoacetyl-ACP | cytosol | 2.3.1.86 | NZ_CP043808_1_105929_107392 or NZ_CP043808_1_1749293_1748589 or NZ_CP043808_1_2447651_2446158 or NZ_CP043808_1_2898761_2900296 | -
rxn05347_c0: Acyl-[acyl-carrier-protein]:malonyl-[acyl-carrier-protein] C-acyltransferase (decarboxylating) | H+ + Malonyl-acyl-carrierprotein- + Acetyl-ACP => CO2 + Acetoacetyl-ACP + ACP | cytosol | 2.3.1.180 | NZ_CP043808_1_105929_107392 or NZ_CP043808_1_1947815_1948801 or NZ_CP043808_1_1949276_1950505 or NZ_CP043808_1_2447651_2446158 or NZ_CP043808_1_2898761_2900296 | -
rxn05355_c0: Dodecanoyl-[acyl-carrier protein]: malonyl-CoA C-acyltransferase(decarboxylating, oxoacyl- and enoyl-reducing and thioester-hydrolysing) | H+ + NADPH + (2E)-Dodecenoyl-[acp] => NADP + Dodecanoyl-ACP | cytosol | 2.3.1.86, 2.3.1.85 | NZ_CP043808_1_105929_107392 or NZ_CP043808_1_2447651_2446158 or NZ_CP043808_1_2898761_2900296 | -
rxn05994_c0: acyl-[acyl-carrier-protein]:NAD+ oxidoreductase | H+ + NADH + trans-2,3-Dehydroacyl-[acyl-carrier protein] => NAD + Acyl-[acyl-carrier protein] | cytosol | 1.3.1.9 | - | -
rxn05995_c0: Acyl-[acyl-carrier protein]:NADP+ oxidoreductase (A-specific) | H+ + NADPH + trans-2,3-Dehydroacyl-[acyl-carrier protein] => NADP + Acyl-[acyl-carrier protein] | cytosol | 1.3.1.10, 1.3.1.104, 1.3.1.39 | - | -
rxn06698_c0: (3R)-3-Hydroxypalmitoyl-[acyl-carrier protein] hydro-lyase | R-3-hydroxypalmitoyl-acyl-carrierprotein- <=> H2O + 2-Hexadecenoyl-[acyl-carrier protein] | cytosol | 4.2.1.59, 4.2.1.58, 4.2.1.60, 4.2.1.61 | - | -
rxn07579_c0: rxn07579 | H+ + NADH + (2E)-Octadecenoyl-[acp] => NAD + Stearoyl-[acyl-carrier protein] | cytosol | 1.3.1.9 | - | -
rxn34724_c0: RXN-9548 | H2O + Stearoyl-[acyl-carrier protein] => H+ + ACP + ocdca | cytosol | 3.1.2.14 | - | -
rxn07987_c0: 3-oxoacyl-[acyl-carrier-protein] reductase (n-C12:1) | H+ + NADPH + 3-oxo-cis-dodec-5-enoyl-[acyl-carrier protein] <=> NADP + (R)-3-hydroxy-cis-dodec-5-enoyl-[acyl-carrier protein] | cytosol | 1.1.1.100 | NZ_CP043808_1_1749293_1748589 | -
rxn07976_c0: 3-hydroxyacyl-[acyl-carrier-protein] dehydratase (n-C12:1) | (R)-3-hydroxy-cis-dodec-5-enoyl-[acyl-carrier protein] => H2O + trans-3-cis-5-dodecenoyl-[acyl-carrier protein] | cytosol | 4.2.1.59, 4.2.1.58, 4.2.1.60, 4.2.1.61 | - | -
rxn08386_c0: enoyl-[acyl-carrier-protein] reductase (NADH) (n-C12:1) | H+ + NADH + trans-3-cis-5-dodecenoyl-[acyl-carrier protein] <=> NAD + cis-dodec-5-enoyl-[acyl-carrier protein] | cytosol | 1.3.1.9 | - | -
rxn07989_c0: 3-oxoacyl-[acyl-carrier-protein] reductase (n-C14:1) | H+ + NADPH + 3-oxo-cis-myristol-7-eoyl-[acyl-carrier protein] <=> NADP + (R)-3-hydroxy-cis-myristol-7-eoyl-[acyl-carrier protein] | cytosol | 1.1.1.100 | NZ_CP043808_1_1749293_1748589 | -
rxn07977_c0: 3-hydroxyacyl-[acyl-carrier-protein] dehydratase (n-C14:1) | (R)-3-hydroxy-cis-myristol-7-eoyl-[acyl-carrier protein] => H2O + trans-3-cis-7-myristoleoyl-[acyl-carrier protein] | cytosol | 4.2.1.59, 4.2.1.58, 4.2.1.60, 4.2.1.61 | - | -
rxn08390_c0: enoyl-[acyl-carrier-protein] reductase (NADH) (n-C14:1) | H+ + NADH + trans-3-cis-7-myristoleoyl-[acyl-carrier protein] <=> NAD + Tetradecenoyl-ACP | cytosol | 1.3.1.9 | - | -
rxn07991_c0: 3-oxoacyl-[acyl-carrier-protein] reductase (n-C16:1) | H+ + NADPH + 3-oxo-cis-palm-9-eoyl-[acyl-carrier protein] <=> NADP + (R)-3-hydroxy-cis-palm-9-eoyl-[acyl-carrier protein] | cytosol | 1.1.1.100 | NZ_CP043808_1_1749293_1748589 | -
rxn07978_c0: 3-hydroxyacyl-[acyl-carrier-protein] dehydratase (n-C16:1) | (R)-3-hydroxy-cis-palm-9-eoyl-[acyl-carrier protein] => H2O + trans-3-cis-9-palmitoleoyl-[acyl-carrier protein] | cytosol | 4.2.1.59, 4.2.1.58, 4.2.1.60, 4.2.1.61 | - | -
rxn08394_c0: enoyl-[acyl-carrier-protein] reductase (NADH) (n-C16:1) | H+ + NADH + trans-3-cis-9-palmitoleoyl-[acyl-carrier protein] <=> NAD + Hexadecenoyl-ACP | cytosol | 1.3.1.9 | - | -
rxn07992_c0: 3-oxoacyl-[acyl-carrier-protein] reductase (n-C18:0) | H+ + NADPH + 3-Oxooctadecanoyl-[acyl-carrier protein] <=> NADP + R-3-Hydroxyoctadecanoyl-acyl-carrierprotein- | cytosol | 1.1.1.100 | NZ_CP043808_1_1749293_1748589 | -
rxn07979_c0: 3-hydroxyacyl-[acyl-carrier-protein] dehydratase (n-C18:0) | R-3-Hydroxyoctadecanoyl-acyl-carrierprotein- => H2O + trans-octadec-2-enoyl-[acyl-carrier protein] | cytosol | 4.2.1.59, 4.2.1.58, 4.2.1.60, 4.2.1.61 | - | -
rxn07993_c0: 3-oxoacyl-[acyl-carrier-protein] reductase (n-C18:1) | H+ + NADPH + 3-oxo-cis-vacc-11-enoyl-[acyl-carrier protein] <=> NADP + (R)-3-hydroxy-cis-vacc-11-enoyl-[acyl-carrier protein] | cytosol | 1.1.1.100 | NZ_CP043808_1_1749293_1748589 | -
rxn07980_c0: 3-hydroxyacyl-[acyl-carrier-protein] dehydratase (n-C18:1) | (R)-3-hydroxy-cis-vacc-11-enoyl-[acyl-carrier protein] => H2O + trans-3-cis-11-vacceoyl-[acyl-carrier protein] | cytosol | 4.2.1.59, 4.2.1.58, 4.2.1.60, 4.2.1.61 | - | -
rxn08398_c0: enoyl-[acyl-carrier-protein] reductase (NADH) (n-C18:1) | H+ + NADH + trans-3-cis-11-vacceoyl-[acyl-carrier protein] <=> NAD + Octadecenoyl-ACP | cytosol | 1.3.1.9 | - | -
rxn09456_c0: fatty-acyl-ACP hydrolase | H2O + Octadecanoyl-ACP => H+ + ACP + ocdca | cytosol | 3.1.2.14 | - | -